Phospholipid Biosynthesis CL(14:0/16:0/16:1(9Z)/14:0) (SMP0593112, PW630420)

Organism: Escherichia coli (strain B / BL21-DE3)
Category: Metabolite Pathway / Metabolic
Propagated by homology from PW001036

Summary:
Phospholipids are membrane components in E. coli. The major phospholipids of E. coli are phosphatidylethanolamine, phosphatidylglycerol, and cardiolipin. All phospholipids contain sn-glycerol-3-phosphate esterified with fatty acids at the sn-1 and sn-2 positions. The reaction starts from a glycerone phosphate (dihydroxyacetone phosphate) produced in glycolysis. The glycerone phosphate is transformed into an sn-glycerol 3-phosphate (glycerol 3 phosphate) by NADPH-driven glycerol-3-phosphate dehydrogenase. sn-Glycerol 3-phosphate is transformed to a 1-acyl-sn-glycerol 3-phosphate (lysophosphatidic acid). This can be achieved by an sn-glycerol-3-phosphate acyltransferase that interacts either with a long-chain acyl-CoA or with an acyl-[acp]. The 1-acyl-sn-glycerol 3-phosphate is transformed into a 1,2-diacyl-sn-glycerol 3-phosphate (phosphatidic acid) through a 1-acylglycerol-3-phosphate O-acyltransferase. This compound is then converted into a CPD-diacylglycerol through a CTP phosphatidate cytididyltransferase. CPD-diacylglycerol can be transformed either into an L-1-phosphatidylserine or an L-1-phosphatidylglycerol-phosphate through a phosphatidylserine synthase or a phosphatidylglycerophosphate synthase, respectively. The L-1-phosphatidylserine transforms into L-1-phosphatidylethanolamine through a phosphatidylserine decarboxylase. On the other hand, L-1-phosphatidylglycerol-phosphate gets transformed into an L-1-phosphatidyl-glycerol through a phosphatidylglycerophosphatase. These 2 products combine to produce a cardiolipin and an ethanolamine. The L-1 phosphatidyl-glycerol can also interact with cardiolipin synthase resulting in a glycerol and a cardiolipin.

Reactions among these elements:
1. acyl-[acp]  + Glycerol 3-phosphate => a holo-[acyl-carrier protein] + LysoPA(14:0/0:0); catalyst: glycerol-3-phosphate acyltransferase
2. PG(16:1(9Z)/14:0) + PE(14:0/16:0) => Ethanolamine + CL(14:0/16:0/16:1(9Z)/14:0); catalyst: cardiolipin synthase c
3. PG(16:1(9Z)/14:0) + PG(14:0/16:0) => Glycerol + CL(14:0/16:0/16:1(9Z)/14:0); catalyst: cardiolipin synthase
4. PA(14:0/16:0) + Hydrogen Ion + Cytidine triphosphate => Pyrophosphate + CDP-DG(14:0/16:0); catalyst: Phosphatidate cytidylyltransferase
5. Tetradecanoyl-CoA  + Glycerol 3-phosphate => Coenzyme A + LysoPA(14:0/0:0); catalyst: Glycerol-3-phosphate acyltransferase, glycerol-3-phosphate acyltransferase

Proteins:
Glycerol-3-phosphate dehydrogenase [NAD(P)+]; Glycerol-3-phosphate acyltransferase; 1-acyl-sn-glycerol-3-phosphate acyltransferase; Phosphatidate cytidylyltransferase; CDP-diacylglycerol--serine O-phosphatidyltransferase; Phosphatidylserine decarboxylase proenzyme; CDP-diacylglycerol--glycerol-3-phosphate 3-phosphatidyltransferase; Phosphatidylglycerophosphatase B; Phosphatidylglycerophosphatase A; Cardiolipin synthase C; Cardiolipin synthase; Pyruvate dehydrogenase

Genes in the diagram:
gpsA, plsB, plsC, cdsA, pssA, psd, pgsA, pgpB, pgpA, clsC, ybhO, cls

Metabolites:
acyl-[acp] ; a holo-[acyl-carrier protein]; Carbon dioxide; CDP-DG(14:0/16:0); CDP-DG(16:1(9Z)/14:0); CL(14:0/16:0/16:1(9Z)/14:0); Coenzyme A; Cytidine monophosphate; Cytidine triphosphate; Dihydroxyacetone phosphate; Ethanolamine; Glycerol; Glycerol 3-phosphate; Hydrogen Ion; L-Serine; LysoPA(14:0/0:0); NADP; NADPH; PA(14:0/16:0); PE(14:0/16:0); PG(14:0/16:0); PG(16:1(9Z)/14:0); PGP(16:1(9Z)/14:0); Phosphate; PS(14:0/16:0); Pyrophosphate; Tetradecanoyl-CoA ; Water

References:
PMID 8041620, PMID 9278503, PMID 16738553, PMID 10074094, PMID 6251087, PMID 6997313, PMID 1557036, PMID 2995358, PMID 2002065, PMID 9205837, PMID 3042771, PMID 7610040, PMID 3003065, PMID 8195097, PMID 9097040, PMID 2846511, PMID 8940025